# Cardiolipin Biosynthesis CL(22:5(4Z,7Z,10Z,13Z,16Z)/22:6(4Z,7Z,10Z,13Z,16Z,19Z)/22:6(4Z,7Z,10Z,13Z,16Z,19Z)/22:5(4Z,7Z,10Z,13Z,16Z)) (SMP0095506, PW096527)

Organism: Rattus norvegicus
Category: Metabolic

## Description
Cardiolipin (CL) is an important component of the inner mitochondrial membrane where it constitutes about 20% of the total lipid composition. It is essential for the optimal function of numerous enzymes that are involved in mitochondrial energy metabolism (Wikipedia). Cardiolipin biosynthesis occurs mainly in the mitochondria, but there also exists an alternative synthesis route for CDP-diacylglycerol that takes place in the endoplasmic reticulum. This second route may supplement this pathway. All membrane-localized enzymes are coloured dark green in the image. First, dihydroxyacetone phosphate (or glycerone phosphate) from glycolysis is used by the cytosolic enzyme glycerol-3-phosphate dehydrogenase [NAD(+)] to synthesize sn-glycerol 3-phosphate. Second, the mitochondrial outer membrane enzyme glycerol-3-phosphate acyltransferase esterifies an acyl-group to the sn-1 position of sn-glycerol 3-phosphate to form 1-acyl-sn-glycerol 3-phosphate (lysophosphatidic acid or LPA). Third, the enzyme 1-acyl-sn-glycerol-3-phosphate acyltransferase converts LPA into phosphatidic acid (PA or 1,2-diacyl-sn-glycerol 3-phosphate) by esterifying an acyl-group to the sn-2 position of the glycerol backbone. PA is then transferred to the inner mitochondrial membrane to continue cardiolipin synthesis. Fourth, magnesium-dependent phosphatidate cytidylyltransferase catalyzes the conversion of PA into CDP-diacylglycerol. Fifth, CDP-diacylglycerol--glycerol-3-phosphate 3-phosphatidyltransferase synthesizes phosphatidylglycerophosphate (PGP). Sixth, phosphatidylglycerophosphatase and protein-tyrosine phosphatase dephosphorylates PGP to form phosphatidylglycerol (PG). Last, cardiolipin synthase catalyzes the synthesis of cardiolipin by transferring a phosphatidyl group from a second CDP-diacylglycerol to PG. It requires a divalent metal cation cofactor.

## Reactions and transport
1. NADH + Dihydroxyacetone phosphate + Hydrogen Ion => NAD + Glycerol 3-phosphate; catalysed by Glycerol-3-phosphate dehydrogenase [NAD(+)], cytoplasmic (Gpd1l)
2. Osbondoyl-CoA + Glycerol 3-phosphate => Coenzyme A + LPA(22:5(4Z,7Z,10Z,13Z,16Z)/0:0); catalysed by Glycerol-3-phosphate acyltransferase 2, mitochondrial (Gpat2)
3. Docosahexaenoyl-CoA + LPA(22:5(4Z,7Z,10Z,13Z,16Z)/0:0) => Coenzyme A + PA(22:5(4Z,7Z,10Z,13Z,16Z)/22:6(4Z,7Z,10Z,13Z,16Z,19Z)); catalysed by 1-acylglycerol-3-phosphate O-acyltransferase 1
4. Transport: PA(22:5(4Z,7Z,10Z,13Z,16Z)/22:6(4Z,7Z,10Z,13Z,16Z,19Z)) [Mitochondrial Outer Membrane] => PA(22:5(4Z,7Z,10Z,13Z,16Z)/22:6(4Z,7Z,10Z,13Z,16Z,19Z)) [Mitochondrial Inner Membrane]
5. Cytidine triphosphate + PA(22:5(4Z,7Z,10Z,13Z,16Z)/22:6(4Z,7Z,10Z,13Z,16Z,19Z)) => Pyrophosphate + CDP-DG(22:5(4Z,7Z,10Z,13Z,16Z)/22:6(4Z,7Z,10Z,13Z,16Z,19Z)); catalysed by Phosphatidate cytidylyltransferase (Cds2); EC 2.7.7.41
6. CDP-DG(22:5(4Z,7Z,10Z,13Z,16Z)/22:6(4Z,7Z,10Z,13Z,16Z,19Z)) + Glycerol 3-phosphate => Cytidine monophosphate + PGP(22:5(4Z,7Z,10Z,13Z,16Z)/22:6(4Z,7Z,10Z,13Z,16Z,19Z)); catalysed by CDP-diacylglycerol--glycerol-3-phosphate 3-phosphatidyltransferase (Pgs1); EC 2.7.8.5
7. Water + PGP(22:5(4Z,7Z,10Z,13Z,16Z)/22:6(4Z,7Z,10Z,13Z,16Z,19Z)) => PG(22:5(4Z,7Z,10Z,13Z,16Z)/22:6(4Z,7Z,10Z,13Z,16Z,19Z)) + Phosphate; catalysed by Phosphatidylglycerophosphatase and protein-tyrosine phosphatase 1 (Ptpmt1)
8. PG(22:5(4Z,7Z,10Z,13Z,16Z)/22:6(4Z,7Z,10Z,13Z,16Z,19Z)) + CDP-DG(22:6(4Z,7Z,10Z,13Z,16Z,19Z)/22:5(4Z,7Z,10Z,13Z,16Z)) => Cytidine monophosphate + CL(22:5(4Z,7Z,10Z,13Z,16Z)/22:6(4Z,7Z,10Z,13Z,16Z,19Z)/22:6(4Z,7Z,10Z,13Z,16Z,19Z)/22:5(4Z,7Z,10Z,13Z,16Z)); catalysed by Cardiolipin synthase (CMP-forming) (Crls1)

## Linked pathways
Glycolysis via Dihydroxyacetone phosphate

## Proteins
Phosphatidate cytidylyltransferase (Cds2, G3V8W2); Phosphatidylglycerophosphatase and protein-tyrosine phosphatase 1 (Ptpmt1, G3V7B6); CDP-diacylglycerol--glycerol-3-phosphate 3-phosphatidyltransferase (Pgs1, D4A5W8); Cardiolipin synthase (CMP-forming) (Crls1, Q5U2V5); Glycerol-3-phosphate dehydrogenase [NAD(+)] (Gpd1l, D3ZAP9); Glycerol-3-phosphate acyltransferase 2, mitochondrial (Gpat2, D3ZI76); 1-acylglycerol-3-phosphate O-acyltransferase 1

## Metabolites
CDP-DG(22:5(4Z,7Z,10Z,13Z,16Z)/22:6(4Z,7Z,10Z,13Z,16Z,19Z)); CDP-DG(22:6(4Z,7Z,10Z,13Z,16Z,19Z)/22:5(4Z,7Z,10Z,13Z,16Z)); CL(22:5(4Z,7Z,10Z,13Z,16Z)/22:6(4Z,7Z,10Z,13Z,16Z,19Z)/22:6(4Z,7Z,10Z,13Z,16Z,19Z)/22:5(4Z,7Z,10Z,13Z,16Z)); Coenzyme A; Cytidine monophosphate; Cytidine triphosphate; Dihydroxyacetone phosphate; Docosahexaenoyl-CoA; Glycerol 3-phosphate; Hydrogen Ion; LPA(22:5(4Z,7Z,10Z,13Z,16Z)/0:0); NAD; NADH; Osbondoyl-CoA; PA(22:5(4Z,7Z,10Z,13Z,16Z)/22:6(4Z,7Z,10Z,13Z,16Z,19Z)); PG(22:5(4Z,7Z,10Z,13Z,16Z)/22:6(4Z,7Z,10Z,13Z,16Z,19Z)); PGP(22:5(4Z,7Z,10Z,13Z,16Z)/22:6(4Z,7Z,10Z,13Z,16Z,19Z)); Phosphate; Pyrophosphate; Water